One subsystem of Path2Models BMID000000141056, a genome-scale metabolic model of Xylella fastidiosa (strain Temecula1 / ATCC 700964): 7 reactions and 3 genes.
The model assigns no subsystems; reactions are grouped by the KEGG pathway of their KEGG reaction, so a group may be only a fragment of its pathway. Arrows are two-way because the pipeline did not curate directions.

- H2O + (E)-1,3-dichloropropene <-> H(+) + Cl(-) + 3-chloroprop-2-en-1-ol in the intracellular. trans-1,3-Dichloropropene chlorohydrolase (EC 3.8.1.5), encoded by PD0836.
- H2O + (Z)-1,3-dichloropropene <-> H(+) + Cl(-) + cis-3-chloroprop-2-en-1-ol in the intracellular. cis-1,3-Dichloropropene chlorohydrolase (EC 3.8.1.5), encoded by PD0836.
- H2O + 1,2-dichloroethane <-> H(+) + 2-chloroethanol + Cl(-) in the intracellular. 1,2-Dichloroethane halidohydrolase (EC 3.8.1.5), encoded by PD0836 or MetaCyc_GIX4_836_MONOMER.
- 4 H(+) + 3 Cl(-) + glyoxylate + NAD(+) <-> H(+) + NADH(2-) + trichloroethene + H2O + dioxygen in the intracellular. toluene dioxygenase (EC 1.14.12.11), encoded by PD0689.
- 5 H(+) + 2 formate + 3 Cl(-) + NAD(+) <-> H(+) + NADH(2-) + trichloroethene + 2 H2O + dioxygen in the intracellular. toluene dioxygenase (EC 1.14.12.11), encoded by PD0689.
- 2 H(+) + NADH(2-) + chloroacetate <-> chloroacetaldehyde + H2O + NAD(+) in the intracellular. Chloroacetaldehyde:NAD+ oxidoreductase (EC 1.2.1.-, 1.2.1.3), no gene assigned.
- H(+) + glycolate + Cl(-) <-> chloroacetate + H2O in the intracellular. Chloroacetic acid halidohydrolase (EC 3.8.1.10, 3.8.1.2, 3.8.1.3, 3.8.1.9), no gene assigned.

Genes: PD0836, MetaCyc_GIX4_836_MONOMER, PD0689

Subsystem: Chloroalkane and chloroalkene degradation